One subsystem of Pseudomonas fluorescens PfO-1 SEED model (ModelSEED/ProjectNotebooks), a genome-scale metabolic model of Pseudomonas fluorescens: 5 reactions and 4 genes.

1. D-Glycerate:NADP+ 2-oxidoreductase, EC 1.1.1.26
   NAD + Glycerate <-> NADH + H+ + Hydroxypyruvate  (cytosol)
   Genes: peg.3722 or peg.993

2. D-Glycerate:NADP+ 2-oxidoreductase, EC 1.1.1.79
   NADP + Glycerate <-> NADPH + H+ + Hydroxypyruvate  (cytosol)
   Genes: peg.3722 or peg.993

3. 2-Phosphoglycolate phosphohydrolase, EC 3.1.3.18
   H2O + 2-Phosphoglycolate -> Phosphate + H+ + Glycolate  (cytosol)
   Genes: peg.4176 or peg.4422

4. Glycolate:NAD+ oxidoreductase, EC 1.1.1.26
   NAD + Glycolate <-> NADH + Glyoxalate + H+  (cytosol)
   Genes: peg.3722 or peg.993

5. Glycolate:NADP+ oxidoreductase, EC 1.1.1.79
   NADP + Glycolate <-> NADPH + Glyoxalate + H+  (cytosol)
   Genes: peg.3722 or peg.993

Genes: peg.3722, peg.993, peg.4176, peg.4422

Subsystem: Glycolate, glyoxylate interconversions